lane122s000520_bin.1.p (franciscozorrilla/soil_auxo): ATP-driven transport
Organism: an organism or community that the file does not name
3 reactions and 8 genes.
The model file names no subsystems; reactions are grouped by the subsystem or pathway that their identifiers have in BiGG, VMH, KEGG or MetaCyc, so a group may be only a fragment of its pathway.

- L-Arginine [extracellular space] + ATP [cytosol] + H2O [cytosol] -> ADP [cytosol] + L-Arginine [cytosol] + H+ [cytosol] + Phosphate [cytosol]. L-arginine transport via ABC system (EC 3.6.3.21), encoded by NODE_48_length_36148_cov_22_656788_6 and NODE_56_length_27632_cov_11_543350_15.
- ATP [cytosol] + H2O [cytosol] + Raffinose [extracellular space] -> ADP [cytosol] + H+ [cytosol] + Phosphate [cytosol] + Raffinose [cytosol]. Raffinose transport via ABC system (import), encoded by NODE_30_length_64593_cov_35_638710_38.
- ATP [cytosol] + H2O [cytosol] + L-Threonine [extracellular space] -> ADP [cytosol] + H+ [cytosol] + Phosphate [cytosol] + L-Threonine [cytosol]. L-threonine transport via ABC system, encoded by NODE_18_length_100031_cov_26_135392_29 and NODE_18_length_100031_cov_26_135392_30 and NODE_26_length_72326_cov_17_793603_63 and NODE_26_length_72326_cov_17_793603_66 and NODE_26_length_72326_cov_17_793603_67.

Genes: NODE_48_length_36148_cov_22_656788_6, NODE_56_length_27632_cov_11_543350_15, NODE_30_length_64593_cov_35_638710_38, NODE_18_length_100031_cov_26_135392_29, NODE_18_length_100031_cov_26_135392_30, NODE_26_length_72326_cov_17_793603_63, NODE_26_length_72326_cov_17_793603_66, NODE_26_length_72326_cov_17_793603_67